One subsystem of reduced_model_S19 (LewisLabUCSD/iCHO3K), a genome-scale metabolic model of an organism or community that the file does not name: 943 reactions and 187 genes (part 3 of 6).

324. Y+LAT2 Utilized transport
   l-histidine [cytosol] + l-cysteine [extracellular space] + sodium [extracellular space] => l-cysteine [cytosol] + sodium [cytosol] + l-histidine [extracellular space]
   Genes: Slc7a6 and Slc3a2

325. Transport of L-Histidine by Y+ Transporter
   l-histidine [cytosol] <=> l-histidine [extracellular space]
   Genes: Slc7a5 and Slc3a2

326. L-histidine transport in via sodium symport
   sodium [extracellular space] + l-histidine [extracellular space] => l-histidine [cytosol] + sodium [cytosol]
   Genes: Slc38a1 or Slc38a2 or Slc38a4

327. L-histidine transport via diffusion and Transport of L-Histidine by y+ transporter (HISCAT1)
   l-histidine [extracellular space] <=> l-histidine [cytosol]
   Genes: Slc7a5 and Slc3a2

328. Y+LAT2 Utilized transport
   l-histidine [cytosol] + l-lysinium(1+) [extracellular space] <=> l-lysinium(1+) [cytosol] + l-histidine [extracellular space]
   Genes: Slc7a6 and Slc3a2

329. Y+LAT2 Utilized transport
   ornithine [extracellular space] + l-histidine [cytosol] <=> ornithine [cytosol] + l-histidine [extracellular space]
   Genes: Slc7a6 and Slc3a2

330. Amino Acid-Polyamine-Organocation (APC) TCDB:2.A.3.8.15
   glycine [cytosol] + l-histidine [extracellular space] => l-histidine [cytosol] + glycine [extracellular space]
   Genes: (Slc7a6 or Slc7a9) and Slc3a2

331. glycine transport via sodium symport
   glycine [extracellular space] + sodium [extracellular space] => glycine [cytosol] + sodium [cytosol]
   Genes: Slc38a1 or Slc38a2 or Slc38a4

332. Amino Acid-Polyamine-Organocation (APC) TCDB:2.A.3.8.1
   l-methionine [cytosol] + glycine [extracellular space] <=> glycine [cytosol] + l-methionine [extracellular space]
   Genes: Slc7a5

333. Amino Acid-Polyamine-Organocation (APC) TCDB:2.A.3.8.1
   l-tryptophan [cytosol] + glycine [extracellular space] <=> glycine [cytosol] + l-tryptophan [extracellular space]
   Genes: Slc7a5

334. Amino Acid-Polyamine-Organocation (APC) TCDB:2.A.3.8.1
   l-tyrosine [cytosol] + glycine [extracellular space] <=> glycine [cytosol] + l-tyrosine [extracellular space]
   Genes: Slc7a5

335. Amino Acid-Polyamine-Organocation (APC) TCDB:2.A.3.8.1
   l-leucine [cytosol] + glycine [extracellular space] <=> glycine [cytosol] + l-leucine [extracellular space]
   Genes: Slc7a5

336. Amino Acid-Polyamine-Organocation (APC) TCDB:2.A.3.8.1
   l-proline [cytosol] + glycine [extracellular space] <=> glycine [cytosol] + l-proline [extracellular space]
   Genes: Slc7a5

337. Amino Acid-Polyamine-Organocation (APC) TCDB:2.A.3.8.1
   l-valine [cytosol] + glycine [extracellular space] <=> glycine [cytosol] + l-valine [extracellular space]
   Genes: Slc7a5

338. Amino Acid-Polyamine-Organocation (APC) TCDB:2.A.3.8.1
   l-isoleucine [cytosol] + glycine [extracellular space] <=> glycine [cytosol] + l-isoleucine [extracellular space]
   Genes: Slc7a5

339. Y+LAT2 Utilized transport
   glycine [cytosol] + sodium [extracellular space] + l-glutamine [extracellular space] => l-glutamine [cytosol] + glycine [extracellular space] + sodium [cytosol]
   Genes: Slc7a6 and Slc3a2

340. L-serine/L-glutamine Na-dependent exchange (Ser-L in)
   l-glutamine [cytosol] + sodium [extracellular space] + l-serine [extracellular space] => l-serine [cytosol] + sodium [cytosol] + l-glutamine [extracellular space]
   Genes: Slc1a5

341. L-serine/L-glutamine Na-dependent exchange (Gln-L in)
   l-serine [cytosol] + sodium [extracellular space] + l-glutamine [extracellular space] => l-glutamine [cytosol] + sodium [cytosol] + l-serine [extracellular space]
   Genes: Slc1a5

342. L-threonine/L-glutamine Na-dependent exchange (Thr-L in)
   l-glutamine [cytosol] + sodium [extracellular space] + l-threonine [extracellular space] => l-threonine [cytosol] + sodium [cytosol] + l-glutamine [extracellular space]
   Genes: Slc1a5

343. L-glutamine transport via sodium symport
   sodium [extracellular space] + l-glutamine [extracellular space] => l-glutamine [cytosol] + sodium [cytosol]
   Genes: Slc38a1 or Slc38a2 or Slc38a4

344. Amino Acid-Polyamine-Organocation (APC) TCDB:2.A.3.8.1
   l-methionine [cytosol] + l-glutamine [extracellular space] <=> l-glutamine [cytosol] + l-methionine [extracellular space]
   Genes: Slc7a5

345. Amino Acid-Polyamine-Organocation (APC) TCDB:2.A.3.8.1
   l-tryptophan [cytosol] + l-glutamine [extracellular space] <=> l-glutamine [cytosol] + l-tryptophan [extracellular space]
   Genes: Slc7a5

346. Amino Acid-Polyamine-Organocation (APC) TCDB:2.A.3.8.1
   l-tyrosine [cytosol] + l-glutamine [extracellular space] <=> l-glutamine [cytosol] + l-tyrosine [extracellular space]
   Genes: Slc7a5

347. Amino Acid-Polyamine-Organocation (APC) TCDB:2.A.3.8.1
   l-leucine [cytosol] + l-glutamine [extracellular space] <=> l-glutamine [cytosol] + l-leucine [extracellular space]
   Genes: Slc7a5

348. Amino Acid-Polyamine-Organocation (APC) TCDB:2.A.3.8.1
   l-proline [cytosol] + l-glutamine [extracellular space] <=> l-glutamine [cytosol] + l-proline [extracellular space]
   Genes: Slc7a5

349. Amino Acid-Polyamine-Organocation (APC) TCDB:2.A.3.8.1
   l-valine [cytosol] + l-glutamine [extracellular space] <=> l-glutamine [cytosol] + l-valine [extracellular space]
   Genes: Slc7a5

350. Amino Acid-Polyamine-Organocation (APC) TCDB:2.A.3.8.1
   l-homoserine [cytosol] + l-glutamine [extracellular space] <=> l-glutamine [cytosol] + l-homoserine [extracellular space]
   Genes: Slc7a5

351. Amino Acid-Polyamine-Organocation (APC) TCDB:2.A.3.8.1
   l-isoleucine [cytosol] + l-glutamine [extracellular space] <=> l-glutamine [cytosol] + l-isoleucine [extracellular space]
   Genes: Slc7a5

352. Y+LAT2 Utilized transport
   l-glutamine [cytosol] + glycine [extracellular space] + sodium [extracellular space] => glycine [cytosol] + sodium [cytosol] + l-glutamine [extracellular space]
   Genes: Slc7a6 and Slc3a2

353. L-threonine/L-glutamine Na-dependent exchange (Gln-L in)
   l-threonine [cytosol] + sodium [extracellular space] + l-glutamine [extracellular space] => l-glutamine [cytosol] + sodium [cytosol] + l-threonine [extracellular space]
   Genes: Slc1a5

354. Y+LAT2 Utilized transport
   l-glutamine [cytosol] + sodium [extracellular space] + l-methionine [extracellular space] => l-methionine [cytosol] + sodium [cytosol] + l-glutamine [extracellular space]
   Genes: Slc7a6 and Slc3a2

355. Y+LAT2 Utilized transport
   l-methionine [cytosol] + sodium [extracellular space] + l-glutamine [extracellular space] => l-glutamine [cytosol] + sodium [cytosol] + l-methionine [extracellular space]
   Genes: Slc7a6 and Slc3a2

356. Y+LAT2 Utilized transport
   l-glutamine [cytosol] + sodium [extracellular space] + l-tryptophan [extracellular space] => l-tryptophan [cytosol] + sodium [cytosol] + l-glutamine [extracellular space]
   Genes: Slc7a6 and Slc3a2

357. Y+LAT2 Utilized transport
   l-tryptophan [cytosol] + sodium [extracellular space] + l-glutamine [extracellular space] => l-glutamine [cytosol] + sodium [cytosol] + l-tryptophan [extracellular space]
   Genes: Slc7a6 and Slc3a2

358. Y+LAT2 Utilized transport
   l-glutamine [cytosol] + sodium [extracellular space] + l-phenylalanine [extracellular space] => l-phenylalanine [cytosol] + sodium [cytosol] + l-glutamine [extracellular space]
   Genes: Slc7a6 and Slc3a2

359. Y+LAT2 Utilized transport
   l-phenylalanine [cytosol] + sodium [extracellular space] + l-glutamine [extracellular space] => l-glutamine [cytosol] + sodium [cytosol] + l-phenylalanine [extracellular space]
   Genes: Slc7a6 and Slc3a2

360. Y+LAT2 Utilized transport
   l-glutamine [cytosol] + sodium [extracellular space] + l-tyrosine [extracellular space] => l-tyrosine [cytosol] + sodium [cytosol] + l-glutamine [extracellular space]
   Genes: Slc7a6 and Slc3a2

361. Y+LAT2 Utilized transport
   l-tyrosine [cytosol] + sodium [extracellular space] + l-glutamine [extracellular space] => l-glutamine [cytosol] + sodium [cytosol] + l-tyrosine [extracellular space]
   Genes: Slc7a6 and Slc3a2

362. Y+LAT2 Utilized transport
   l-glutamine [cytosol] + l-leucine [extracellular space] + sodium [extracellular space] => l-leucine [cytosol] + sodium [cytosol] + l-glutamine [extracellular space]
   Genes: Slc7a6 and Slc3a2

363. Y+LAT2 Utilized transport
   l-leucine [cytosol] + sodium [extracellular space] + l-glutamine [extracellular space] => l-glutamine [cytosol] + l-leucine [extracellular space] + sodium [cytosol]
   Genes: Slc7a6 and Slc3a2

364. Y+LAT2 Utilized transport
   l-glutamine [cytosol] + sodium [extracellular space] + l-proline [extracellular space] => l-proline [cytosol] + sodium [cytosol] + l-glutamine [extracellular space]
   Genes: Slc7a6 and Slc3a2

365. Y+LAT2 Utilized transport
   l-proline [cytosol] + sodium [extracellular space] + l-glutamine [extracellular space] => l-glutamine [cytosol] + sodium [cytosol] + l-proline [extracellular space]
   Genes: Slc7a6 and Slc3a2

366. Y+LAT2 Utilized transport
   l-glutamine [cytosol] + sodium [extracellular space] + l-valine [extracellular space] => l-valine [cytosol] + sodium [cytosol] + l-glutamine [extracellular space]
   Genes: Slc7a6 and Slc3a2

367. Y+LAT2 Utilized transport
   l-valine [cytosol] + sodium [extracellular space] + l-glutamine [extracellular space] => l-glutamine [cytosol] + sodium [cytosol] + l-valine [extracellular space]
   Genes: Slc7a6 and Slc3a2

368. Y+LAT2 Utilized transport
   l-glutamine [cytosol] + sodium [extracellular space] + l-homoserine [extracellular space] => l-homoserine [cytosol] + sodium [cytosol] + l-glutamine [extracellular space]
   Genes: Slc7a6 and Slc3a2

369. Y+LAT2 Utilized transport
   l-homoserine [cytosol] + sodium [extracellular space] + l-glutamine [extracellular space] => l-glutamine [cytosol] + sodium [cytosol] + l-homoserine [extracellular space]
   Genes: Slc7a6 and Slc3a2

370. Y+LAT2 Utilized transport
   l-glutamine [cytosol] + sodium [extracellular space] + l-isoleucine [extracellular space] => l-isoleucine [cytosol] + sodium [cytosol] + l-glutamine [extracellular space]
   Genes: Slc7a6 and Slc3a2

371. Y+LAT2 Utilized transport
   l-isoleucine [cytosol] + sodium [extracellular space] + l-glutamine [extracellular space] => l-glutamine [cytosol] + sodium [cytosol] + l-isoleucine [extracellular space]
   Genes: Slc7a6 and Slc3a2

372. Amino Acid-Polyamine-Organocation (APC) TCDB:2.A.3.8.15
   l-glutamine [cytosol] + l-lysinium(1+) [extracellular space] => l-lysinium(1+) [cytosol] + l-glutamine [extracellular space]
   Genes: (Slc7a6 or Slc7a9) and Slc3a2

373. Y+LAT2 Utilized transport
   l-lysinium(1+) [cytosol] + sodium [extracellular space] + l-glutamine [extracellular space] => l-glutamine [cytosol] + sodium [cytosol] + l-lysinium(1+) [extracellular space]
   Genes: Slc7a6 and Slc3a2

374. Amino Acid-Polyamine-Organocation (APC) TCDB:2.A.3.8.15
   l-glutamine [cytosol] + ornithine [extracellular space] => ornithine [cytosol] + l-glutamine [extracellular space]
   Genes: (Slc7a6 or Slc7a9) and Slc3a2

375. Y+LAT2 Utilized transport
   ornithine [cytosol] + sodium [extracellular space] + l-glutamine [extracellular space] => l-glutamine [cytosol] + ornithine [extracellular space] + sodium [cytosol]
   Genes: Slc7a6 and Slc3a2

376. Amino Acid-Polyamine-Organocation (APC) TCDB:2.A.3.8.15
   l-glutamine [cytosol] + l-histidine [extracellular space] => l-histidine [cytosol] + l-glutamine [extracellular space]
   Genes: (Slc7a6 or Slc7a9) and Slc3a2

377. Y+LAT2 Utilized transport
   l-histidine [cytosol] + sodium [extracellular space] + l-glutamine [extracellular space] => l-glutamine [cytosol] + sodium [cytosol] + l-histidine [extracellular space]
   Genes: Slc7a6 and Slc3a2

378. Amino Acid-Polyamine-Organocation (APC) TCDB:2.A.3.8.15
   l-serine [cytosol] + l-histidine [extracellular space] => l-histidine [cytosol] + l-serine [extracellular space]
   Genes: (Slc7a6 or Slc7a9) and Slc3a2

379. Y+LAT2 Utilized transport
   l-histidine [cytosol] + glycine [extracellular space] + sodium [extracellular space] => glycine [cytosol] + sodium [cytosol] + l-histidine [extracellular space]
   Genes: Slc7a6 and Slc3a2

380. Y+LAT2 Utilized transport
   glycine [cytosol] + sodium [extracellular space] + l-serine [extracellular space] => l-serine [cytosol] + glycine [extracellular space] + sodium [cytosol]
   Genes: Slc7a6 and Slc3a2

381. Y+LAT2 Utilized transport
   l-serine [cytosol] + glycine [extracellular space] + sodium [extracellular space] => glycine [cytosol] + sodium [cytosol] + l-serine [extracellular space]
   Genes: Slc7a6 and Slc3a2

382. Y+LAT2 Utilized transport
   glycine [cytosol] + sodium [extracellular space] + l-methionine [extracellular space] => l-methionine [cytosol] + glycine [extracellular space] + sodium [cytosol]
   Genes: Slc7a6 and Slc3a2

383. Y+LAT2 Utilized transport
   l-methionine [cytosol] + glycine [extracellular space] + sodium [extracellular space] => glycine [cytosol] + sodium [cytosol] + l-methionine [extracellular space]
   Genes: Slc7a6 and Slc3a2

384. Y+LAT2 Utilized transport
   glycine [cytosol] + sodium [extracellular space] + l-tryptophan [extracellular space] => l-tryptophan [cytosol] + glycine [extracellular space] + sodium [cytosol]
   Genes: Slc7a6 and Slc3a2

385. Y+LAT2 Utilized transport
   l-tryptophan [cytosol] + glycine [extracellular space] + sodium [extracellular space] => glycine [cytosol] + sodium [cytosol] + l-tryptophan [extracellular space]
   Genes: Slc7a6 and Slc3a2

386. Y+LAT2 Utilized transport
   glycine [cytosol] + sodium [extracellular space] + l-phenylalanine [extracellular space] => l-phenylalanine [cytosol] + glycine [extracellular space] + sodium [cytosol]
   Genes: Slc7a6 and Slc3a2

387. Y+LAT2 Utilized transport
   l-phenylalanine [cytosol] + glycine [extracellular space] + sodium [extracellular space] => glycine [cytosol] + sodium [cytosol] + l-phenylalanine [extracellular space]
   Genes: Slc7a6 and Slc3a2

388. Y+LAT2 Utilized transport
   glycine [cytosol] + sodium [extracellular space] + l-tyrosine [extracellular space] => l-tyrosine [cytosol] + glycine [extracellular space] + sodium [cytosol]
   Genes: Slc7a6 and Slc3a2

389. Y+LAT2 Utilized transport
   l-tyrosine [cytosol] + glycine [extracellular space] + sodium [extracellular space] => glycine [cytosol] + sodium [cytosol] + l-tyrosine [extracellular space]
   Genes: Slc7a6 and Slc3a2

390. Y+LAT2 Utilized transport
   glycine [cytosol] + l-leucine [extracellular space] + sodium [extracellular space] => l-leucine [cytosol] + glycine [extracellular space] + sodium [cytosol]
   Genes: Slc7a6 and Slc3a2

391. Y+LAT2 Utilized transport
   l-leucine [cytosol] + glycine [extracellular space] + sodium [extracellular space] => glycine [cytosol] + l-leucine [extracellular space] + sodium [cytosol]
   Genes: Slc7a6 and Slc3a2

392. Y+LAT2 Utilized transport
   glycine [cytosol] + sodium [extracellular space] + l-proline [extracellular space] => l-proline [cytosol] + glycine [extracellular space] + sodium [cytosol]
   Genes: Slc7a6 and Slc3a2

393. Y+LAT2 Utilized transport
   l-proline [cytosol] + glycine [extracellular space] + sodium [extracellular space] => glycine [cytosol] + sodium [cytosol] + l-proline [extracellular space]
   Genes: Slc7a6 and Slc3a2

394. Y+LAT2 Utilized transport
   glycine [cytosol] + sodium [extracellular space] + l-valine [extracellular space] => l-valine [cytosol] + glycine [extracellular space] + sodium [cytosol]
   Genes: Slc7a6 and Slc3a2

395. Y+LAT2 Utilized transport
   l-valine [cytosol] + glycine [extracellular space] + sodium [extracellular space] => glycine [cytosol] + sodium [cytosol] + l-valine [extracellular space]
   Genes: Slc7a6 and Slc3a2

396. Y+LAT2 Utilized transport
   glycine [cytosol] + sodium [extracellular space] + l-threonine [extracellular space] => l-threonine [cytosol] + glycine [extracellular space] + sodium [cytosol]
   Genes: Slc7a6 and Slc3a2

397. Y+LAT2 Utilized transport
   l-threonine [cytosol] + glycine [extracellular space] + sodium [extracellular space] => glycine [cytosol] + sodium [cytosol] + l-threonine [extracellular space]
   Genes: Slc7a6 and Slc3a2

398. Y+LAT2 Utilized transport
   glycine [cytosol] + sodium [extracellular space] + l-homoserine [extracellular space] => l-homoserine [cytosol] + glycine [extracellular space] + sodium [cytosol]
   Genes: Slc7a6 and Slc3a2

399. Y+LAT2 Utilized transport
   l-homoserine [cytosol] + glycine [extracellular space] + sodium [extracellular space] => glycine [cytosol] + sodium [cytosol] + l-homoserine [extracellular space]
   Genes: Slc7a6 and Slc3a2

400. Y+LAT2 Utilized transport
   glycine [cytosol] + sodium [extracellular space] + l-isoleucine [extracellular space] => l-isoleucine [cytosol] + glycine [extracellular space] + sodium [cytosol]
   Genes: Slc7a6 and Slc3a2

401. Y+LAT2 Utilized transport
   l-isoleucine [cytosol] + glycine [extracellular space] + sodium [extracellular space] => glycine [cytosol] + sodium [cytosol] + l-isoleucine [extracellular space]
   Genes: Slc7a6 and Slc3a2

402. Amino Acid-Polyamine-Organocation (APC) TCDB:2.A.3.8.15
   glycine [cytosol] + l-lysinium(1+) [extracellular space] => l-lysinium(1+) [cytosol] + glycine [extracellular space]
   Genes: Slc7a6 and Slc3a2

403. Y+LAT2 Utilized transport
   l-lysinium(1+) [cytosol] + glycine [extracellular space] + sodium [extracellular space] => glycine [cytosol] + sodium [cytosol] + l-lysinium(1+) [extracellular space]
   Genes: Slc7a6 and Slc3a2

404. Amino Acid-Polyamine-Organocation (APC) TCDB:2.A.3.8.15
   ornithine [extracellular space] + glycine [cytosol] => ornithine [cytosol] + glycine [extracellular space]
   Genes: (Slc7a6 or Slc7a9) and Slc3a2

405. Y+LAT2 Utilized transport
   ornithine [cytosol] + glycine [extracellular space] + sodium [extracellular space] => ornithine [extracellular space] + glycine [cytosol] + sodium [cytosol]
   Genes: Slc7a6 and Slc3a2

406. Amino Acid-Polyamine-Organocation (APC) TCDB:2.A.3.8.15
   ornithine [extracellular space] + l-serine [cytosol] => ornithine [cytosol] + l-serine [extracellular space]
   Genes: (Slc7a6 or Slc7a9) and Slc3a2

407. Y+LAT2 Utilized transport
   ornithine [cytosol] + sodium [extracellular space] + l-serine [extracellular space] => ornithine [extracellular space] + l-serine [cytosol] + sodium [cytosol]
   Genes: Slc7a6 and Slc3a2

408. Amino Acid-Polyamine-Organocation (APC) TCDB:2.A.3.8.15
   ornithine [extracellular space] + l-methionine [cytosol] => ornithine [cytosol] + l-methionine [extracellular space]
   Genes: (Slc7a6 or Slc7a9) and Slc3a2

409. L-methionine transport in via sodium symport
   sodium [extracellular space] + l-methionine [extracellular space] => l-methionine [cytosol] + sodium [cytosol]
   Genes: Slc38a1 or Slc38a2 or Slc38a4

410. Amino Acid-Polyamine-Organocation (APC) TCDB:2.A.3.8.1
   l-methionine [cytosol] + l-serine [extracellular space] <=> l-serine [cytosol] + l-methionine [extracellular space]
   Genes: Slc7a5

411. Amino Acid-Polyamine-Organocation (APC) TCDB:2.A.3.8.1
   l-tryptophan [cytosol] + l-methionine [extracellular space] <=> l-methionine [cytosol] + l-tryptophan [extracellular space]
   Genes: Slc7a5

412. Amino Acid-Polyamine-Organocation (APC) TCDB:2.A.3.8.1
   l-tyrosine [cytosol] + l-methionine [extracellular space] <=> l-methionine [cytosol] + l-tyrosine [extracellular space]
   Genes: Slc7a5

413. Amino Acid-Polyamine-Organocation (APC) TCDB:2.A.3.8.1
   l-proline [cytosol] + l-methionine [extracellular space] <=> l-methionine [cytosol] + l-proline [extracellular space]
   Genes: Slc7a5

414. Amino Acid-Polyamine-Organocation (APC) TCDB:2.A.3.8.1
   l-valine [cytosol] + l-methionine [extracellular space] <=> l-methionine [cytosol] + l-valine [extracellular space]
   Genes: Slc7a5

415. Amino Acid-Polyamine-Organocation (APC) TCDB:2.A.3.8.1
   l-threonine [cytosol] + l-methionine [extracellular space] <=> l-methionine [cytosol] + l-threonine [extracellular space]
   Genes: Slc7a5

416. Amino Acid-Polyamine-Organocation (APC) TCDB:2.A.3.8.1
   l-homoserine [cytosol] + l-methionine [extracellular space] <=> l-methionine [cytosol] + l-homoserine [extracellular space]
   Genes: Slc7a5

417. Amino Acid-Polyamine-Organocation (APC) TCDB:2.A.3.8.1
   l-homoserine [cytosol] + l-serine [extracellular space] <=> l-serine [cytosol] + l-homoserine [extracellular space]
   Genes: Slc7a5

418. Amino Acid-Polyamine-Organocation (APC) TCDB:2.A.3.8.1
   l-homoserine [cytosol] + l-tryptophan [extracellular space] <=> l-tryptophan [cytosol] + l-homoserine [extracellular space]
   Genes: Slc7a5

419. Amino Acid-Polyamine-Organocation (APC) TCDB:2.A.3.8.1
   l-homoserine [cytosol] + l-phenylalanine [extracellular space] <=> l-phenylalanine [cytosol] + l-homoserine [extracellular space]
   Genes: Slc7a5

420. Amino Acid-Polyamine-Organocation (APC) TCDB:2.A.3.8.1
   l-homoserine [cytosol] + l-tyrosine [extracellular space] <=> l-tyrosine [cytosol] + l-homoserine [extracellular space]
   Genes: Slc7a5

421. Amino Acid-Polyamine-Organocation (APC) TCDB:2.A.3.8.1
   l-homoserine [cytosol] + l-leucine [extracellular space] <=> l-leucine [cytosol] + l-homoserine [extracellular space]
   Genes: Slc7a5 and Slc3a2

422. Amino Acid-Polyamine-Organocation (APC) TCDB:2.A.3.8.1
   l-homoserine [cytosol] + l-proline [extracellular space] <=> l-proline [cytosol] + l-homoserine [extracellular space]
   Genes: Slc7a5 and Slc3a2

423. Amino Acid-Polyamine-Organocation (APC) TCDB:2.A.3.8.1
   l-homoserine [cytosol] + l-valine [extracellular space] <=> l-valine [cytosol] + l-homoserine [extracellular space]
   Genes: Slc7a5 and Slc3a2

424. Amino Acid-Polyamine-Organocation (APC) TCDB:2.A.3.8.1
   l-homoserine [cytosol] + l-threonine [extracellular space] <=> l-threonine [cytosol] + l-homoserine [extracellular space]
   Genes: Slc7a5 and Slc3a2

425. Amino Acid-Polyamine-Organocation (APC) TCDB:2.A.3.8.1
   l-isoleucine [cytosol] + l-homoserine [extracellular space] <=> l-homoserine [cytosol] + l-isoleucine [extracellular space]
   Genes: Slc7a5 and Slc3a2

426. Y+LAT2 Utilized transport
   l-homoserine [cytosol] + sodium [extracellular space] + l-serine [extracellular space] => l-serine [cytosol] + sodium [cytosol] + l-homoserine [extracellular space]
   Genes: Slc7a6 and Slc3a2

427. Y+LAT2 Utilized transport
   l-serine [cytosol] + sodium [extracellular space] + l-homoserine [extracellular space] => l-homoserine [cytosol] + sodium [cytosol] + l-serine [extracellular space]
   Genes: Slc7a6 and Slc3a2

428. Y+LAT2 Utilized transport
   l-homoserine [cytosol] + sodium [extracellular space] + l-methionine [extracellular space] => l-methionine [cytosol] + sodium [cytosol] + l-homoserine [extracellular space]
   Genes: Slc7a6 and Slc3a2

429. Y+LAT2 Utilized transport
   l-methionine [cytosol] + sodium [extracellular space] + l-homoserine [extracellular space] => l-homoserine [cytosol] + sodium [cytosol] + l-methionine [extracellular space]
   Genes: Slc7a6 and Slc3a2

430. Y+LAT2 Utilized transport
   l-homoserine [cytosol] + sodium [extracellular space] + l-tryptophan [extracellular space] => l-tryptophan [cytosol] + sodium [cytosol] + l-homoserine [extracellular space]
   Genes: Slc7a6 and Slc3a2

431. Y+LAT2 Utilized transport
   l-tryptophan [cytosol] + sodium [extracellular space] + l-homoserine [extracellular space] => l-homoserine [cytosol] + sodium [cytosol] + l-tryptophan [extracellular space]
   Genes: Slc7a6 and Slc3a2

432. Y+LAT2 Utilized transport
   l-homoserine [cytosol] + sodium [extracellular space] + l-phenylalanine [extracellular space] => l-phenylalanine [cytosol] + sodium [cytosol] + l-homoserine [extracellular space]
   Genes: Slc7a6 and Slc3a2

433. Y+LAT2 Utilized transport
   l-phenylalanine [cytosol] + sodium [extracellular space] + l-homoserine [extracellular space] => l-homoserine [cytosol] + sodium [cytosol] + l-phenylalanine [extracellular space]
   Genes: Slc7a6 and Slc3a2

434. Y+LAT2 Utilized transport
   l-homoserine [cytosol] + sodium [extracellular space] + l-tyrosine [extracellular space] => l-tyrosine [cytosol] + sodium [cytosol] + l-homoserine [extracellular space]
   Genes: Slc7a6 and Slc3a2

435. Y+LAT2 Utilized transport
   l-tyrosine [cytosol] + sodium [extracellular space] + l-homoserine [extracellular space] => l-homoserine [cytosol] + sodium [cytosol] + l-tyrosine [extracellular space]
   Genes: Slc7a6 and Slc3a2

436. Y+LAT2 Utilized transport
   l-homoserine [cytosol] + l-leucine [extracellular space] + sodium [extracellular space] => l-leucine [cytosol] + sodium [cytosol] + l-homoserine [extracellular space]
   Genes: Slc7a6 and Slc3a2

437. Y+LAT2 Utilized transport
   l-leucine [cytosol] + sodium [extracellular space] + l-homoserine [extracellular space] => l-homoserine [cytosol] + l-leucine [extracellular space] + sodium [cytosol]
   Genes: Slc7a6 and Slc3a2

438. Y+LAT2 Utilized transport
   l-homoserine [cytosol] + sodium [extracellular space] + l-proline [extracellular space] => l-proline [cytosol] + sodium [cytosol] + l-homoserine [extracellular space]
   Genes: Slc7a6 and Slc3a2

439. Y+LAT2 Utilized transport
   l-proline [cytosol] + sodium [extracellular space] + l-homoserine [extracellular space] => l-homoserine [cytosol] + sodium [cytosol] + l-proline [extracellular space]
   Genes: Slc7a6 and Slc3a2

440. Y+LAT2 Utilized transport
   l-homoserine [cytosol] + sodium [extracellular space] + l-valine [extracellular space] => l-valine [cytosol] + sodium [cytosol] + l-homoserine [extracellular space]
   Genes: Slc7a6 and Slc3a2

441. Y+LAT2 Utilized transport
   l-valine [cytosol] + sodium [extracellular space] + l-homoserine [extracellular space] => l-homoserine [cytosol] + sodium [cytosol] + l-valine [extracellular space]
   Genes: Slc7a6 and Slc3a2

442. Y+LAT2 Utilized transport
   l-homoserine [cytosol] + sodium [extracellular space] + l-threonine [extracellular space] => l-threonine [cytosol] + sodium [cytosol] + l-homoserine [extracellular space]
   Genes: Slc7a6 and Slc3a2

443. Y+LAT2 Utilized transport
   l-threonine [cytosol] + sodium [extracellular space] + l-homoserine [extracellular space] => l-homoserine [cytosol] + sodium [cytosol] + l-threonine [extracellular space]
   Genes: Slc7a6 and Slc3a2

444. Y+LAT2 Utilized transport
   l-homoserine [cytosol] + sodium [extracellular space] + l-isoleucine [extracellular space] => l-isoleucine [cytosol] + sodium [cytosol] + l-homoserine [extracellular space]
   Genes: Slc7a6 and Slc3a2

445. Y+LAT2 Utilized transport
   l-isoleucine [cytosol] + sodium [extracellular space] + l-homoserine [extracellular space] => l-homoserine [cytosol] + sodium [cytosol] + l-isoleucine [extracellular space]
   Genes: Slc7a6 and Slc3a2

446. Amino Acid-Polyamine-Organocation (APC) TCDB:2.A.3.8.15
   l-homoserine [cytosol] + l-lysinium(1+) [extracellular space] => l-lysinium(1+) [cytosol] + l-homoserine [extracellular space]
   Genes: (Slc7a6 or Slc7a9) and Slc3a2

447. Y+LAT2 Utilized transport
   l-lysinium(1+) [cytosol] + sodium [extracellular space] + l-homoserine [extracellular space] => l-homoserine [cytosol] + sodium [cytosol] + l-lysinium(1+) [extracellular space]
   Genes: Slc7a6 and Slc3a2

448. Amino Acid-Polyamine-Organocation (APC) TCDB:2.A.3.8.15
   l-homoserine [cytosol] + l-argininium(1+) [extracellular space] => l-argininium(1+) [cytosol] + l-homoserine [extracellular space]
   Genes: (Slc7a6 or Slc7a9) and Slc3a2

449. Y+LAT2 Utilized transport
   ornithine [cytosol] + sodium [extracellular space] + l-homoserine [extracellular space] => ornithine [extracellular space] + l-homoserine [cytosol] + sodium [cytosol]
   Genes: Slc7a6 and Slc3a2

450. Amino Acid-Polyamine-Organocation (APC) TCDB:2.A.3.8.15
   ornithine [extracellular space] + l-homoserine [cytosol] => ornithine [cytosol] + l-homoserine [extracellular space]
   Genes: (Slc7a6 or Slc7a9) and Slc3a2

451. Y+LAT2 Utilized transport
   l-histidine [cytosol] + sodium [extracellular space] + l-homoserine [extracellular space] => l-homoserine [cytosol] + sodium [cytosol] + l-histidine [extracellular space]
   Genes: Slc7a6 and Slc3a2

452. Amino Acid-Polyamine-Organocation (APC) TCDB:2.A.3.8.15
   l-methionine [cytosol] + l-histidine [extracellular space] => l-histidine [cytosol] + l-methionine [extracellular space]
   Genes: (Slc7a6 or Slc7a9) and Slc3a2

453. Y+LAT2 Utilized transport
   l-histidine [cytosol] + sodium [extracellular space] + l-alanine [extracellular space] => l-alanine [cytosol] + sodium [cytosol] + l-histidine [extracellular space]
   Genes: Slc7a6 and Slc3a2

454. Amino Acid-Polyamine-Organocation (APC) TCDB:2.A.3.8.15
   l-tryptophan [cytosol] + l-histidine [extracellular space] => l-histidine [cytosol] + l-tryptophan [extracellular space]
   Genes: (Slc7a6 or Slc7a9) and Slc3a2

455. Y+LAT2 Utilized transport
   l-histidine [cytosol] + sodium [extracellular space] + l-serine [extracellular space] => l-serine [cytosol] + sodium [cytosol] + l-histidine [extracellular space]
   Genes: Slc7a6 and Slc3a2

456. Amino Acid-Polyamine-Organocation (APC) TCDB:2.A.3.8.15
   l-tyrosine [cytosol] + l-histidine [extracellular space] => l-histidine [cytosol] + l-tyrosine [extracellular space]
   Genes: (Slc7a6 or Slc7a9) and Slc3a2

457. Y+LAT2 Utilized transport
   l-histidine [cytosol] + sodium [extracellular space] + l-methionine [extracellular space] => l-methionine [cytosol] + sodium [cytosol] + l-histidine [extracellular space]
   Genes: Slc7a6 and Slc3a2

458. Amino Acid-Polyamine-Organocation (APC) TCDB:2.A.3.8.15
   l-leucine [cytosol] + l-histidine [extracellular space] => l-histidine [cytosol] + l-leucine [extracellular space]
   Genes: (Slc7a6 or Slc7a9) and Slc3a2

459. Y+LAT2 Utilized transport
   l-histidine [cytosol] + sodium [extracellular space] + l-tryptophan [extracellular space] => l-tryptophan [cytosol] + sodium [cytosol] + l-histidine [extracellular space]
   Genes: Slc7a6 and Slc3a2

460. Amino Acid-Polyamine-Organocation (APC) TCDB:2.A.3.8.15
   l-proline [cytosol] + l-histidine [extracellular space] => l-histidine [cytosol] + l-proline [extracellular space]
   Genes: (Slc7a6 or Slc7a9) and Slc3a2

461. Y+LAT2 Utilized transport
   l-histidine [cytosol] + sodium [extracellular space] + l-phenylalanine [extracellular space] => l-phenylalanine [cytosol] + sodium [cytosol] + l-histidine [extracellular space]
   Genes: Slc7a6 and Slc3a2

462. Amino Acid-Polyamine-Organocation (APC) TCDB:2.A.3.8.15
   l-valine [cytosol] + l-histidine [extracellular space] => l-histidine [cytosol] + l-valine [extracellular space]
   Genes: (Slc7a6 or Slc7a9) and Slc3a2

463. Y+LAT2 Utilized transport
   l-histidine [cytosol] + sodium [extracellular space] + l-tyrosine [extracellular space] => l-tyrosine [cytosol] + sodium [cytosol] + l-histidine [extracellular space]
   Genes: Slc7a6 and Slc3a2

464. Amino Acid-Polyamine-Organocation (APC) TCDB:2.A.3.8.15
   l-threonine [cytosol] + l-histidine [extracellular space] => l-histidine [cytosol] + l-threonine [extracellular space]
   Genes: (Slc7a6 or Slc7a9) and Slc3a2

465. Y+LAT2 Utilized transport
   l-histidine [cytosol] + l-leucine [extracellular space] + sodium [extracellular space] => l-leucine [cytosol] + sodium [cytosol] + l-histidine [extracellular space]
   Genes: Slc7a6 and Slc3a2

466. Amino Acid-Polyamine-Organocation (APC) TCDB:2.A.3.8.15
   l-homoserine [cytosol] + l-histidine [extracellular space] => l-histidine [cytosol] + l-homoserine [extracellular space]
   Genes: (Slc7a6 or Slc7a9) and Slc3a2

467. Y+LAT2 Utilized transport
   l-histidine [cytosol] + sodium [extracellular space] + l-proline [extracellular space] => l-proline [cytosol] + sodium [cytosol] + l-histidine [extracellular space]
   Genes: Slc7a6 and Slc3a2

468. Amino Acid-Polyamine-Organocation (APC) TCDB:2.A.3.8.15
   l-isoleucine [cytosol] + l-histidine [extracellular space] => l-histidine [cytosol] + l-isoleucine [extracellular space]
   Genes: (Slc7a6 or Slc7a9) and Slc3a2

469. Y+LAT2 Utilized transport
   l-histidine [cytosol] + sodium [extracellular space] + l-valine [extracellular space] => l-valine [cytosol] + sodium [cytosol] + l-histidine [extracellular space]
   Genes: Slc7a6 and Slc3a2

470. transport of L-Valine by LAT1 in association with 4F2hc, across the apical surface of the memebranes and Amino Acid-Polyamine-Organocation (APC) TCDB:2.A.3.8.1
   l-leucine [cytosol] + l-valine [extracellular space] <=> l-valine [cytosol] + l-leucine [extracellular space]
   Genes: Slc7a5 and Slc3a2

471. transport of L-Isoleucine by LAT1 in association with 4F2hc, across the apical surface of the memebranes and Amino Acid-Polyamine-Organocation (APC) TCDB:2.A.3.8.1
   l-leucine [cytosol] + l-isoleucine [extracellular space] <=> l-isoleucine [cytosol] + l-leucine [extracellular space]
   Genes: Slc7a5 and Slc3a2

472. Amino Acid-Polyamine-Organocation (APC) TCDB:2.A.3.8.1
   l-isoleucine [cytosol] + l-serine [extracellular space] <=> l-serine [cytosol] + l-isoleucine [extracellular space]
   Genes: Slc7a5

473. Amino Acid-Polyamine-Organocation (APC) TCDB:2.A.3.8.1
   l-isoleucine [cytosol] + l-methionine [extracellular space] <=> l-methionine [cytosol] + l-isoleucine [extracellular space]
   Genes: Slc7a5

474. Amino Acid-Polyamine-Organocation (APC) TCDB:2.A.3.8.1
   l-isoleucine [cytosol] + l-tryptophan [extracellular space] <=> l-tryptophan [cytosol] + l-isoleucine [extracellular space]
   Genes: Slc7a5

475. Amino Acid-Polyamine-Organocation (Apc) Tcdb:2.A.3.8.1
   l-isoleucine [cytosol] + l-phenylalanine [extracellular space] <=> l-phenylalanine [cytosol] + l-isoleucine [extracellular space]
   Genes: Slc7a5

476. Amino Acid-Polyamine-Organocation (APC) TCDB:2.A.3.8.1
   l-isoleucine [cytosol] + l-tyrosine [extracellular space] <=> l-tyrosine [cytosol] + l-isoleucine [extracellular space]
   Genes: Slc7a5

477. Amino Acid-Polyamine-Organocation (Apc) Tcdb:2.A.3.8.1
   l-isoleucine [cytosol] + l-leucine [extracellular space] <=> l-leucine [cytosol] + l-isoleucine [extracellular space]
   Genes: Slc7a5

478. Amino Acid-Polyamine-Organocation (APC) TCDB:2.A.3.8.1
   l-isoleucine [cytosol] + l-proline [extracellular space] <=> l-proline [cytosol] + l-isoleucine [extracellular space]
   Genes: Slc7a5 and Slc3a2

479. Amino Acid-Polyamine-Organocation (APC) TCDB:2.A.3.8.1
   l-isoleucine [cytosol] + l-valine [extracellular space] <=> l-valine [cytosol] + l-isoleucine [extracellular space]
   Genes: Slc7a5 and Slc3a2

480. Amino Acid-Polyamine-Organocation (APC) TCDB:2.A.3.8.1
   l-isoleucine [cytosol] + l-threonine [extracellular space] <=> l-threonine [cytosol] + l-isoleucine [extracellular space]
   Genes: Slc7a5 and Slc3a2

481. Y+LAT2 Utilized transport
   l-serine [cytosol] + sodium [extracellular space] + l-isoleucine [extracellular space] => l-isoleucine [cytosol] + sodium [cytosol] + l-serine [extracellular space]
   Genes: Slc7a6 and Slc3a2

482. Y+LAT2 Utilized transport
   l-isoleucine [cytosol] + sodium [extracellular space] + l-serine [extracellular space] => l-serine [cytosol] + sodium [cytosol] + l-isoleucine [extracellular space]
   Genes: Slc7a6 and Slc3a2

483. Y+LAT2 Utilized transport
   l-methionine [cytosol] + sodium [extracellular space] + l-isoleucine [extracellular space] => l-isoleucine [cytosol] + sodium [cytosol] + l-methionine [extracellular space]
   Genes: Slc7a6 and Slc3a2

484. Y+LAT2 Utilized transport
   l-isoleucine [cytosol] + sodium [extracellular space] + l-methionine [extracellular space] => l-methionine [cytosol] + sodium [cytosol] + l-isoleucine [extracellular space]
   Genes: Slc7a6 and Slc3a2

Subsystem: TRANSPORT, EXTRACELLULAR